Pantothenate and CoA biosynthesis in Candidatus Gastranaerophilales bacterium HUM_7
Subsystem of 1916228.0 (lanl/friendlyNets), a genome-scale metabolic model of Candidatus Gastranaerophilales bacterium HUM_7. It holds 13 reactions and 8 genes.
The model file names no subsystems; reactions are grouped by the subsystem or pathway that their identifiers have in BiGG, VMH, KEGG or MetaCyc, so a group may be only a fragment of its pathway.

1. ATP:pantothenate 4'-phosphotransferase (rxn12510_c0), EC 2.7.1.33
   PAN + ATP -> ADP + H+ + 4-phosphopantothenate  (cytosol)
   Genes: DAA94004.1

2. (R)-4'-Phosphopantothenate:L-cysteine ligase (rxn09177_c0), EC 6.3.2.5
   CTP + L-Cysteine + 4-phosphopantothenate -> CMP + (R)-4'-Phosphopantothenoyl-L-cysteine + PPi + 2 H+  (cytosol)
   Genes: DAA90193.1

3. N-[(R)-4'-Phosphopantothenoyl]-L-cysteine carboxy-lyase (rxn02341_c0), EC 4.1.1.36
   H+ + (R)-4'-Phosphopantothenoyl-L-cysteine -> CO2 + Phosphopantetheine  (cytosol)
   Genes: DAA90193.1

4. ATP:pantetheine-4'-phosphate adenylyltransferase (rxn02175_c0), EC 2.7.7.3
   Phosphopantetheine + ATP -> PPi + Dephospho-CoA  (cytosol)
   Genes: DAA94796.1

5. ATP:dephospho-CoA 3'-phosphotransferase (rxn00100_c0), EC 2.7.1.24
   Dephospho-CoA + ATP -> ADP + CoA + H+  (cytosol)
   Genes: DAA89892.1

6. (R)-4'-Phosphopantothenate:L-cysteine ligase (rxn12512_c0), EC 6.3.2.5, 6.3.2.51
   ATP + L-Cysteine + 4-phosphopantothenate -> PPi + AMP + 2 H+ + (R)-4'-Phosphopantothenoyl-L-cysteine  (cytosol)
   Genes: DAA90193.1

7. ATP:pantothenate 4'-phosphotransferase (rxn03047_c0), EC 2.7.1.33
   N-Pantothenoylcysteine + ATP -> ADP + H+ + (R)-4'-Phosphopantothenoyl-L-cysteine  (cytosol)
   Genes: DAA94004.1

8. (R)-Pantoate:NADP+ 2-oxidoreductase (rxn01790_c0), EC 1.1.1.169
   Pantoate + NADP <-> 2-Dehydropantoate + NADPH + H+  (cytosol)
   Genes: DAA95008.1

9. 5,10-Methylenetetrahydrofolate:3-methyl-2-oxobutanoate hydroxymethyltransferase (rxn00912_c0), EC 2.1.2.11
   H2O + 3-Methyl-2-oxobutanoate + 5-10-Methylenetetrahydrofolate <-> Tetrahydrofolate + 2-Dehydropantoate  (cytosol)
   Genes: DAA90132.1

10. ATP:pantothenate 4'-phosphotransferase (rxn02128_c0), EC 2.7.1.33, 2.7.1.34
   Pantetheine + ATP -> ADP + H+ + Phosphopantetheine  (cytosol)
   Genes: DAA94004.1

11. 2,3-Dihydroxy-3-methylbutanoate:NADP+ oxidoreductase (isomerizing) (rxn02186_c0), EC 1.1.1.86
   ALCTT + NADPH + H+ <-> NADP + 2,3-Dihydroxy-isovalerate  (cytosol)
   Genes: DAA90122.1

12. 2,3-Dihydroxy-3-methylbutanoate hydro-lyase (rxn00898_c0), EC 4.2.1.9
   2,3-Dihydroxy-isovalerate -> 3-Methyl-2-oxobutanoate + H2O  (cytosol)
   Genes: DAA91531.1

13. CoA:apo-[acyl-carrier-protein] pantetheinephosphotransferase (rxn06023_c0), EC 2.7.8.-, 2.7.8.7
   CoA + apo-ACP -> Adenosine 3-5-bisphosphate + ACP  (cytosol)